One subsystem of KBase model GCF_000015725.1, a genome-scale metabolic model of Methylibium petroleiphilum PM1: 6 reactions and 10 genes.
The model file names no subsystems; reactions are grouped by the subsystem or pathway that their identifiers have in BiGG, VMH, KEGG or MetaCyc, so a group may be only a fragment of its pathway.

1. 5,10-Methylenetetrahydromethanopterin:coenzyme-F420 oxidoreductase, EC 1.12.98.2, 1.5.98.1, 1.5.99.9
   H+ + Coenzyme F420 + 5,10-Methylenetetrahydromethanopterin ⇌ Reduced coenzyme F420 + 5,10-Methenyltetrahydromethanopterin  (cytosol)
   Genes: MPE_RS13140 and MPE_RS16455

2. 5,10-Methenyltetrahydromethanopterin 10-hydrolase (decyclizing), EC 3.5.4.27
   H2O + 5,10-Methenyltetrahydromethanopterin ⇌ H+ + 5-Formyl-H4MPT  (cytosol)
   Genes: MPE_RS13150

3. Formylmethanofuran:5,6,7,8-tetrahydromethanopterin 5-formyltransferase, EC 2.3.1.101
   Methanofuran + 5-Formyl-H4MPT → H+ + Formylmethanofuran + H4MPT  (cytosol)
   Genes: MPE_RS13230

4. ATP:D-fructose-6-phosphate 1-phosphotransferase, EC 2.7.1.11
   ATP + D-fructose-6-phosphate ⇌ ADP + H+ + D-fructose-1,6-bisphosphate  (cytosol)
   Genes: MPE_RS14000

5. D-Fructose-1,6-bisphosphate 1-phosphohydrolase, EC 3.1.3.11
   H2O + D-fructose-1,6-bisphosphate → Phosphate + D-fructose-6-phosphate  (cytosol)
   Genes: MPE_RS13995 and MPE_RS14065 and MPE_RS07470

6. D-fructose-1,6-bisphosphate D-glyceraldehyde-3-phosphate-lyase (glycerone-phosphate-forming), EC 4.1.2.13
   D-fructose-1,6-bisphosphate ⇌ Glycerone-phosphate + Glyceraldehyde3-phosphate  (cytosol)
   Genes: MPE_RS14090 and MPE_RS01450

Subsystem: Methane metabolism